Path2Models BMID000000142238: Valine, leucine and isoleucine degradation
Organism: Chlamydia psittaci 08DC60
14 reactions and 9 genes.
The model assigns no subsystems; reactions are grouped by the KEGG pathway of their KEGG reaction, so a group may be only a fragment of its pathway. Arrows are two-way because the pipeline did not curate directions.

reaction | equation | compartment | EC | gene rule | PMID
MNXR60444_i: R07600 | H(+) + [Dihydrolipoyllysine-residue (2-methylpropanoyl)transferase] S-(2-methylpropanoyl)dihydrolipoyllysine + Thiamine diphosphate ⇌ 2-Methyl-1-hydroxypropyl-TPP + Enzyme N6-(lipoyl)lysine | intracellular | 1.2.4.4 | CPS0D_0364 | -
MNXR60443_i: R07599 | 2 H(+) + 3-methyl-2-oxobutanoate + Thiamine diphosphate ⇌ CO(2) + 2-Methyl-1-hydroxypropyl-TPP | intracellular | 1.2.4.4 | CPS0D_0364 | -
MNXR60447_i: R07603 | 2 H(+) + (S)-3-methyl-2-oxovalerate + Thiamine diphosphate ⇌ CO(2) + 2-Methyl-1-hydroxybutyl-TPP | intracellular | 1.2.4.4 | CPS0D_0364 or CPS0D_1006 | -
MNXR60448_i: R07604 | H(+) + [Dihydrolipoyllysine-residue (2-methylpropanoyl)transferase] S-(2-methylbutanoyl)dihydrolipoyllysine + Thiamine diphosphate ⇌ 2-Methyl-1-hydroxybutyl-TPP + Enzyme N6-(lipoyl)lysine | intracellular | 1.2.4.4 | CPS0D_0364 or CPS0D_1006 | -
MNXR60456_i: enzyme N6-(dihydrolipoyl)lysine:NAD+ oxidoreductase | H(+) + NADH(2-) + Enzyme N6-(lipoyl)lysine ⇌ dihydrolipoylprotein + NAD(+) | intracellular | 1.8.1.4 | CPS0D_1006 or CPS0D_0247 or CPS0D_0461 or CPS0D_0462 or CPS0D_0364 or CPS0D_0522 or CPS0D_0523 or CPS0D_0524 | -
MNXR59455_i: (S)-2-methylbutanoyl-CoA:enzyme N6-(dihydrolipoyl)lysine S-(2-methylbutanoyl)transferase | dihydrolipoylprotein + 2-methylbutanoyl-CoA ⇌ CoA + [Dihydrolipoyllysine-residue (2-methylpropanoyl)transferase] S-(2-methylbutanoyl)dihydrolipoyllysine | intracellular | 2.3.1.168 | CPS0D_0364 or CPS0D_1006 | -
MNXR15507_i: (3R)-beta-leucine:NAD+ oxidoreductase(deaminating) | H2O + (3R)-beta-leucine zwitterion + NAD(+) ⇌ H(+) + NADH(2-) + NH4(+) + 3-oxo-4-methylpentanoate | intracellular | 1.4.1.9 | CPS0D_0912 | -
MNXR5732_i: L-leucine:NAD+ oxidoreductase (deaminating) | H(+) + NADH(2-) + NH4(+) + 4-methyl-2-oxopentanoate ⇌ L-leucine zwitterion + H2O + NAD(+) | intracellular | 1.4.1.9 | CPS0D_0912 | -
MNXR31792_i: L-Leucine:2-oxoglutarate aminotransferase | 4-methyl-2-oxopentanoate + L-glutamate ⇌ L-leucine zwitterion + 2-oxoglutarate | intracellular | 2.6.1.42, 2.6.1.6, 2.6.1.67 | CPS0D_0912 | -
MNXR32586_i: L-Valine:2-oxoglutarate aminotransferase | 3-methyl-2-oxobutanoate + L-glutamate ⇌ L-valine zwitterion + 2-oxoglutarate | intracellular | 2.6.1.42, 2.6.1.6 | CPS0D_0912 | -
MNXR31743_i: L-Isoleucine:2-oxoglutarate aminotransferase | 2-oxoglutarate + L-isoleucine zwitterion ⇌ (S)-3-methyl-2-oxovalerate + L-glutamate | intracellular | 2.6.1.42, 2.6.1.67 | CPS0D_0912 | -
MNXR14818_i: L-Valine:NAD+ oxidoreductase(deaminating) | H(+) + NADH(2-) + NH4(+) + 3-methyl-2-oxobutanoate ⇌ L-valine zwitterion + H2O + NAD(+) | intracellular | 1.4.1.23, 1.4.1.9 | CPS0D_0912 | -
MNXR60446_i: R07602 | H(+) + [Dihydrolipoyllysine-residue (2-methylpropanoyl)transferase] S-(3-methylbutanoyl)dihydrolipoyllysine + Thiamine diphosphate ⇌ 3-Methyl-1-hydroxybutyl-TPP + Enzyme N6-(lipoyl)lysine | intracellular | 1.2.4.4 | CPS0D_0364 | -
MNXR60445_i: R07601 | 2 H(+) + 4-methyl-2-oxopentanoate + Thiamine diphosphate ⇌ CO(2) + 3-Methyl-1-hydroxybutyl-TPP | intracellular | 1.2.4.4 | CPS0D_0364 | -